One subsystem of Path2Models BMID000000142671, a genome-scale metabolic model of Bacillus subtilis BEST7613: 26 reactions and 56 genes.
The model assigns no subsystems; reactions are grouped by the KEGG pathway of their KEGG reaction, so a group may be only a fragment of its pathway. Arrows are two-way because the pipeline did not curate directions.

1. ATP:L-aspartate 4-phosphotransferase, EC 2.7.2.4
   ATP + L-aspartate(1-) <=> 4-phosphonato-L-aspartic acid(2-) + ADP  (intracellular)
   Genes: BEST7613_0380 or BEST7613_3392 or BEST7613_4530 or BEST7613_5165

2. L-Aspartate-4-semialdehyde:NADP+ oxidoreductase (phosphorylating), EC 1.2.1.11
   H(+) + 4-phosphonato-L-aspartic acid(2-) + NADPH <=> L-aspartate 4-semialdehyde + NADP(+) + phosphate  (intracellular)
   Genes: BEST7613_3391 or BEST7613_4599

3. L-Homoserine:NAD+ oxidoreductase, EC 1.1.1.3
   H(+) + NADH(2-) + L-aspartate 4-semialdehyde <=> L-homoserine zwitterion + NAD(+)  (intracellular)
   Genes: BEST7613_5394 or BEST7613_6364

4. ATP:L-homoserine O-phosphotransferase, EC 2.7.1.39
   H(+) + O-phosphonato-L-homoserine(2-) + ADP <=> ATP + L-homoserine zwitterion  (intracellular)
   Genes: BEST7613_2509 or BEST7613_6362

5. L-homoserine:NADP+ oxidoreductase, EC 1.1.1.3
   H(+) + L-aspartate 4-semialdehyde + NADPH <=> L-homoserine zwitterion + NADP(+)  (intracellular)
   Genes: BEST7613_5394 or BEST7613_6364

6. p-Cumic alcohol:NADP+ oxidoreductase, EC 1.2.1.8
   H2O + betaine aldehyde + NADP(+) <=> 2 H(+) + betaine + NADPH  (intracellular)
   Genes: BEST7613_6241

7. p-cumic alcohol:NAD+ oxidoreductase, EC 1.2.1.3, 1.2.1.8
   H2O + betaine aldehyde + NAD(+) <=> 2 H(+) + NADH(2-) + betaine  (intracellular)
   Genes: BEST7613_6241

8. Trimethylaminoacetate:L-homosysteine S-methyltransferase, EC 2.1.1.5
   homocysteine zwitterion + betaine <=> N,N-dimethylglycine zwitterion + L-methionine zwitterion  (intracellular)
   Genes: BEST7613_0240 or BEST7613_1086 or BEST7613_3022 or BEST7613_5038 or BEST7613_7048

9. 3-Phospho-D-glycerate:NAD+ 2-oxidoreductase, EC 1.1.1.95
   H(+) + NADH(2-) + 3-phospho-hydroxypyruvate <=> 3-phospho-D-glycerate + NAD(+)  (intracellular)
   Genes: BEST7613_2700 or BEST7613_2876 or BEST7613_3579 or BEST7613_3859

10. 2-Phospho-D-glycerate 2,3-phosphomutase, EC 5.4.2.1, 5.4.2.4
   3-phospho-D-glycerate <=> 2-phospho-D-glycerate  (intracellular)
   Genes: BEST7613_1421 or BEST7613_2295 or BEST7613_5103 or BEST7613_5727 or BEST7613_6538

11. ATP:(R)-glycerate 3-phosphotransferase, EC 2.7.1.31
   H(+) + 3-phospho-D-glycerate + ADP <=> D-glycerate + ATP  (intracellular)
   Genes: BEST7613_2245 or BEST7613_7161

12. L-threonine:NAD+ oxidoreductase, EC 1.1.1.103
   2 H(+) + NADH(2-) + L-2-amino-3-oxobutanoate <=> L-threonine zwitterion + NAD(+)  (intracellular)
   Genes: BEST7613_3414

13. dihydrolipoylprotein:NAD+ oxidoreductase, EC 1.8.1.4
   H(+) + NADH(2-) + lipoylprotein <=> dihydrolipoylprotein + NAD(+)  (intracellular)
   Genes: BEST7613_0799 or BEST7613_1529 or BEST7613_3176 or BEST7613_3960

14. S-aminomethyldihydrolipoylprotein:(6S)-tetrahydrofolate aminomethyltransferase (ammonia-forming), EC 2.1.2.10
   NH4(+) + dihydrolipoylprotein + (6R)-5,10-methylenetetrahydrofolate <=> (6S)-5,6,7,8-tetrahydrofolate + S(8)-aminomethyldihydrolipoylprotein  (intracellular)
   Genes: BEST7613_4011 or BEST7613_5669 or BEST7613_1910 or BEST7613_6842

15. glycine:lipoylprotein oxidoreductase (decarboxylating and acceptor-aminomethylating), EC 1.4.4.2
   CO(2) + S(8)-aminomethyldihydrolipoylprotein <=> glycine + lipoylprotein  (intracellular)
   Genes: BEST7613_4009 or BEST7613_4010 or BEST7613_5827

16. 5,10-Methylenetetrahydrofolate:glycine hydroxymethyltransferase, EC 2.1.2.1
   (6R)-5,10-methylenetetrahydrofolate + H2O + glycine <=> L-serine + (6S)-5,6,7,8-tetrahydrofolate  (intracellular)
   Genes: BEST7613_1910 or BEST7613_6842 or BEST7613_4011 or BEST7613_5669

17. L-serine ammonia-lyase, EC 4.2.1.13, 4.3.1.15, 4.3.1.17, 4.3.1.19
   NH4(+) + pyruvate <=> L-serine  (intracellular)
   Genes: BEST7613_3300 or BEST7613_3301 or BEST7613_2201 or BEST7613_3728

18. CDP-diacylglycerol:L-serine 3-phosphatidyltransferase, EC 2.7.8.8
   H(+) + CMP + 3-sn-phosphatidyl-L-serine <=> a CDP-diacylglycerol + L-serine  (intracellular)
   Genes: BEST7613_0226

19. L-serine hydro-lyase [adding 1-C-(indol-3-yl)glycerol 3-phosphate; L-tryptophan and glyceraldehyde-3-phosphate-forming], EC 4.2.1.20
   H2O + D-glyceraldehyde 3-phosphate + L-tryptophan zwitterion <=> L-serine + (1S,2R)-1-C-(indol-3-yl)glycerol 3-phosphate(2-)  (intracellular)
   Genes: BEST7613_1652 or BEST7613_3813 or BEST7613_3814 or BEST7613_4634

20. L-Serine:glyoxylate aminotransferase, EC 2.6.1.45
   L-serine + glyoxylate <=> glycine + 3-hydroxypyruvate  (intracellular)
   Genes: BEST7613_1910 or BEST7613_6842

21. Acetyl-CoA:glycine C-acetyltransferase, EC 2.3.1.29, 2.3.1.37
   H(+) + CoA + L-2-amino-3-oxobutanoate <=> acetyl-CoA(4-) + glycine  (intracellular)
   Genes: BEST7613_3415

22. L-threonine ammonia-lyase (2-oxobutanoate-forming), EC 4.3.1.19
   NH4(+) + 2-oxobutanoate <=> L-threonine zwitterion  (intracellular)
   Genes: BEST7613_2201 or BEST7613_3728

23. O-phospho-L-homoserine phosphate-lyase (adding water;L-threonine-forming), EC 4.2.3.1, 4.2.99.2
   O-phosphonato-L-homoserine(2-) + H2O <=> L-threonine zwitterion + phosphate  (intracellular)
   Genes: BEST7613_2578 or BEST7613_6076 or BEST7613_6363

24. 3-Phosphoserine:2-oxoglutarate aminotransferase, EC 2.6.1.52
   2-oxoglutarate + O-phospho-L-serine <=> 3-phospho-hydroxypyruvate + L-glutamate  (intracellular)
   Genes: BEST7613_0988

25. D-serine ammonia-lyase, EC 4.3.1.18
   NH4(+) + pyruvate <=> D-serine zwitterion  (intracellular)
   Genes: BEST7613_3931

26. aminoacetone:oxygen oxidoreductase(deaminating), EC 1.4.3.21, 1.4.3.4
   NH4(+) + hydrogen peroxide + methylglyoxal <=> ammonioacetone + H2O + dioxygen  (intracellular)
   Genes: BEST7613_3634 or BEST7613_5587

Genes: BEST7613_1421, BEST7613_2295, BEST7613_5103, BEST7613_5727, BEST7613_6538, BEST7613_6241, BEST7613_2245, BEST7613_7161, BEST7613_2700, BEST7613_2876, BEST7613_3579, BEST7613_3859, BEST7613_0380, BEST7613_3392, BEST7613_4530, BEST7613_5165, BEST7613_0988, BEST7613_1910, BEST7613_6842, BEST7613_4011, BEST7613_5669, BEST7613_2201, BEST7613_3728, BEST7613_2578, BEST7613_6076, BEST7613_6363, BEST7613_3414, BEST7613_3415, BEST7613_3391, BEST7613_4599, BEST7613_3300, BEST7613_3301, BEST7613_2509, BEST7613_6362, BEST7613_4009, BEST7613_4010, BEST7613_5827, BEST7613_5394, BEST7613_6364, BEST7613_3931, BEST7613_3634, BEST7613_5587, BEST7613_0799, BEST7613_1529, BEST7613_3176, BEST7613_3960, BEST7613_0226, BEST7613_1652, BEST7613_3813, BEST7613_3814, BEST7613_4634, BEST7613_0240, BEST7613_1086, BEST7613_3022, BEST7613_5038, BEST7613_7048

Subsystem: Glycine, serine and threonine metabolism